Degradation of aromatic compounds - Wolbachia endosymbiont of Ostrinia scapulalis
KEGG pathway wek01220
Organism: Wolbachia endosymbiont of Ostrinia scapulalis (Prokaryotes > Bacteria > Alphaproteobacteria > Wolbachia)
Genes are placed on KEGG's reference pathway by orthology. The organism may not use every step.
Class: Pathway map

## Reactions
  Phenol => 4-Hydroxybenzoate. 4-Hydroxybenzoate <=> Phenol + CO2 (R01238, EC 4.1.1.61). Catalysed by flavin prenyltransferase: M1L26_001086.
